Cardiolipin Biosynthesis CL(18:1(9Z)/18:1(11Z)/22:5(4Z,7Z,10Z,13Z,16Z)/18:0) (SMP0029013, PW029890)

Organism: Homo sapiens
Category: Metabolic

Reactions and transport
1. NADH + Dihydroxyacetone phosphate + Hydrogen Ion => NAD + Glycerol 3-phosphate; catalyst: Glycerol-3-phosphate dehydrogenase [NAD(+)], cytoplasmic (GPD1)
2. Oleoyl-CoA + Glycerol 3-phosphate => Coenzyme A + LPA(18:1(9Z)/0:0); catalyst: Glycerol-3-phosphate acyltransferase 1, mitochondrial (GPAM)
3. LPA(18:1(9Z)/0:0) + cis-Vaccenoyl-CoA => Coenzyme A + PA(18:1(9Z)/18:1(11Z)); catalyst: 1-acyl-sn-glycerol-3-phosphate acyltransferase epsilon (AGPAT5)
4. Cytidine triphosphate + PA(18:1(9Z)/18:1(11Z)) => CDP-DG(18:1(9Z)/18:1(11Z)) + Pyrophosphate; catalyst: Phosphatidate cytidylyltransferase 2 (CDS2); EC 2.7.7.41
5. CDP-DG(18:1(9Z)/18:1(11Z)) + Glycerol 3-phosphate => Cytidine monophosphate + PGP(18:1(9Z)/18:1(11Z)); catalyst: CDP-diacylglycerol--glycerol-3-phosphate 3-phosphatidyltransferase, mitochondrial (PGS1); EC 2.7.8.5
6. Water + PGP(18:1(9Z)/18:1(11Z)) => PG(18:1(9Z)/18:1(11Z)) + Phosphate; catalyst: Phosphatidylglycerophosphatase and protein-tyrosine phosphatase 1 (PTPMT1)
7. CDP-DG(22:5(4Z,7Z,10Z,13Z,16Z)/18:0) + PG(18:1(9Z)/18:1(11Z)) => Cytidine monophosphate + CL(18:1(9Z)/18:1(11Z)/22:5(4Z,7Z,10Z,13Z,16Z)/18:0); catalyst: Cardiolipin synthase (CRLS1)

Linked pathways
Glycolysis via Dihydroxyacetone phosphate

Proteins
Phosphatidate cytidylyltransferase 2 (CDS2, O95674); Cardiolipin synthase (CRLS1, Q9UJA2); CDP-diacylglycerol--glycerol-3-phosphate 3-phosphatidyltransferase, mitochondrial (PGS1, Q32NB8); Glycerol-3-phosphate acyltransferase 1, mitochondrial (GPAM, Q9HCL2); Glycerol-3-phosphate dehydrogenase [NAD(+)], cytoplasmic (GPD1, P21695); Phosphatidylglycerophosphatase and protein-tyrosine phosphatase 1 (PTPMT1, Q8WUK0); 1-acyl-sn-glycerol-3-phosphate acyltransferase epsilon (AGPAT5, Q9NUQ2)

Metabolites
CDP-DG(18:1(9Z)/18:1(11Z)); CDP-DG(22:5(4Z,7Z,10Z,13Z,16Z)/18:0); CL(18:1(9Z)/18:1(11Z)/22:5(4Z,7Z,10Z,13Z,16Z)/18:0); Coenzyme A; Cytidine monophosphate; Cytidine triphosphate; Dihydroxyacetone phosphate; Glycerol 3-phosphate; Hydrogen Ion; LPA(18:1(9Z)/0:0); NAD; NADH; Oleoyl-CoA; PA(18:1(9Z)/18:1(11Z)); PG(18:1(9Z)/18:1(11Z)); PGP(18:1(9Z)/18:1(11Z)); Phosphate; Pyrophosphate; Water; cis-Vaccenoyl-CoA

Summary
Cardiolipin (CL) is an important component of the inner mitochondrial membrane where it constitutes about 20% of the total lipid composition. It is essential for the optimal function of numerous enzymes that are involved in mitochondrial energy metabolism. (Wikipedia) Cardiolipin biosynthesis occurs mainly in the mitochondria, but there also exists an alternative synthesis route for CDP-diacylglycerol that takes place in the endoplasmic reticulum. This second route may supplement this pathway. All membrane-localized enzymes are coloured dark green in the image. First, dihydroxyacetone phosphate (or glycerone phosphate) from glycolysis is used by the cytosolic enzyme glycerol-3-phosphate dehydrogenase [NAD(+)] to synthesize sn-glycerol 3-phosphate. Second, the mitochondrial outer membrane enzyme glycerol-3-phosphate acyltransferase esterifies an acyl-group to the sn-1 position of sn-glycerol 3-phosphate to form 1-acyl-sn-glycerol 3-phosphate (lysophosphatidic acid or LPA). Third, the enzyme 1-acyl-sn-glycerol-3-phosphate acyltransferase converts LPA into phosphatidic acid (PA or 1,2-diacyl-sn-glycerol 3-phosphate) by esterifying an acyl-group to the sn-2 position of the glycerol backbone. PA is then transferred to the inner mitochondrial membrane to continue cardiolipin synthesis. Fourth, magnesium-dependent phosphatidate cytidylyltransferase catalyzes the conversion of PA into CDP-diacylglycerol. Fifth, CDP-diacylglycerol--glycerol-3-phosphate 3-phosphatidyltransferase synthesizes phosphatidylglycerophosphate (PGP). Sixth, phosphatidylglycerophosphatase and protein-tyrosine phosphatase dephosphorylates PGP to form phosphatidylglycerol (PG). Last, cardiolipin synthase catalyzes the synthesis of cardiolipin by transferring a phosphatidyl group from a second CDP-diacylglycerol to PG. It requires a divalent metal cation cofactor.

References
PMID 16678169, PMID 21173190, PMID 22409430, PMID 18238778, PMID 16460752, PMID 24549054, PMID 7772607, PMID 14702039, PMID 17974005